AGORA2 Staphylococcus aureus subsp aureus NN50: Transport, extracellular (part 2 of 2)
Organism: Staphylococcus aureus subsp aureus NN50
191 reactions and 149 genes.

89. Glycyl-L-proline transport via ABC system
   ATP [cytosol] + Glycylproline [extracellular space] + H2O [cytosol] → ADP [cytosol] + Glycylproline [cytosol] + H+ [cytosol] + phosphate [cytosol]
   Genes: (NN50_RS04080 or NN50_RS15075 or NN50_RS15070) or (NN50_RS04050 or NN50_RS04090) or (NN50_RS04065 or NN50_RS04085) or NN50_RS14210 or (NN50_RS04075 or NN50_RS04070 or NN50_RS05735)

90. Glycyl-L-tyrosine transport via ABC system
   ATP [cytosol] + Glycyl-L-tyrosine [extracellular space] + H2O [cytosol] → ADP [cytosol] + Glycyl-L-tyrosine [cytosol] + H+ [cytosol] + phosphate [cytosol]
   Genes: (NN50_RS04080 or NN50_RS15070 or NN50_RS15075) or (NN50_RS04090 or NN50_RS04050) or (NN50_RS04065 or NN50_RS04085) or NN50_RS14210 or (NN50_RS04075 or NN50_RS04070 or NN50_RS05735)

91. Glycine Reversible Transport via Proton Symport
   Glycine [extracellular space] + H+ [extracellular space] ⇌ Glycine [cytosol] + H+ [cytosol]
   Genes: 1112349.3.1831_7.peg or 1112349.3.2558_7.peg

92. H2O Transport via Diffusion
   H2O [extracellular space] ⇌ H2O [cytosol]

93. h2s transport (diffusion)
   Hydrogen sulfide [extracellular space] ⇌ Hydrogen sulfide [cytosol]

94. Heme transport via ABC system, EC 3.6.3.41
   ATP [cytosol] + H2O [cytosol] + Protoheme [extracellular space] → ADP [cytosol] + H+ [cytosol] + Protoheme [cytosol] + phosphate [cytosol]
   Genes: NN50_RS14475 and (NN50_RS14480 or NN50_RS11900 or NN50_RS03815) and NN50_RS14470

95. Mercury (Hg+2) ABC transporter
   ATP [cytosol] + H2O [cytosol] + Hg2+ [cytosol] → ADP [cytosol] + H+ [cytosol] + Hg2+ [extracellular space] + phosphate [cytosol]
   Genes: NN50_RS11360

96. Transport of L-Histidine by Y+ Transporter
   L-histidine [cytosol] ⇌ L-histidine [extracellular space]
   Genes: 1112349.3.2433_16.peg

97. Hydroxymethylpyrimidine transport via ABC
   4-Amino-5-hydroxymethyl-2-methylpyrimidine [extracellular space] + ATP [cytosol] + H2O [cytosol] → 4-Amino-5-hydroxymethyl-2-methylpyrimidine [cytosol] + ADP [cytosol] + H+ [cytosol] + phosphate [cytosol]
   Genes: 1112349.3.663_29.peg

98. L-isoleucine reversible transport via proton symport
   H+ [extracellular space] + L-isoleucine [extracellular space] ⇌ H+ [cytosol] + L-isoleucine [cytosol]
   Genes: NN50_RS08525 or NN50_RS05975 or NN50_RS05350

99. Transport of L-Isoleucine  via Sodium Symport
   L-isoleucine [extracellular space] + Sodium [extracellular space] → L-isoleucine [cytosol] + Sodium [cytosol]
   Genes: 1112349.3.1106_27.peg or 1112349.3.990_27.peg

100. Inosine Transport in via Proton Symport, Reversible
   H+ [extracellular space] + Inosine [extracellular space] ⇌ H+ [cytosol] + Inosine [cytosol]
   Genes: NN50_RS12320

101. Lactose transport via PEP:Pyr PTS, EC 2.8.3.1
   Lactose [extracellular space] + Phosphoenolpyruvate [cytosol] → Lactose 6-phosphate [cytosol] + Pyruvate [cytosol]
   Genes: NN50_RS12695 or NN50_RS12700 or NN50_RS12695

102. L-leucine reversible transport via proton symport
   H+ [extracellular space] + L-leucine [extracellular space] ⇌ H+ [cytosol] + L-leucine [cytosol]
   Genes: NN50_RS05350 or NN50_RS05975 or NN50_RS08525

103. Transport of L-Leucine via Sodium Symport
   L-leucine [extracellular space] + Sodium [extracellular space] → L-leucine [cytosol] + Sodium [cytosol]
   Genes: 1112349.3.1106_27.peg or 1112349.3.990_27.peg

104. L-lysine transport out via proton antiport (cytoplasm to extracellular)
   H+ [extracellular space] + L-lysine [cytosol] → H+ [cytosol] + L-lysine [extracellular space]
   Genes: NN50_RS04560

105. L-Lactate Reversible Transport via Proton Symport
   H+ [extracellular space] + L-lactate [extracellular space] ⇌ H+ [cytosol] + L-lactate [cytosol]
   Genes: NN50_RS11925 or NN50_RS13640

106. na1[c]/malate symporter
   L-malate [extracellular space] + Sodium [extracellular space] ⇌ L-malate [cytosol] + Sodium [cytosol]
   Genes: NN50_RS06530

107. L-malate reversible transport via proton symport
   H+ [extracellular space] + L-malate [extracellular space] ⇌ H+ [cytosol] + L-malate [cytosol]
   Genes: NN50_RS06530

108. maltohexaose transport via ABC system
   ATP [cytosol] + H2O [cytosol] + Maltohexaose [extracellular space] → ADP [cytosol] + H+ [cytosol] + Maltohexaose [cytosol] + phosphate [cytosol]
   Genes: NN50_RS05855 or NN50_RS05850 or NN50_RS05865 or NN50_RS05860

109. Maltotriose transport via ABC system, EC 3.6.3
   ATP [cytosol] + H2O [cytosol] + maltotriose [extracellular space] → ADP [cytosol] + H+ [cytosol] + maltotriose [cytosol] + phosphate [cytosol]
   Genes: NN50_RS05850 and NN50_RS05865 and NN50_RS05855 and NN50_RS05860

110. maltose transport via ABC system, EC 3.6.3.19
   ATP [cytosol] + H2O [cytosol] + Maltose [extracellular space] → ADP [cytosol] + H+ [cytosol] + Maltose [cytosol] + phosphate [cytosol]
   Genes: NN50_RS05865 or NN50_RS05865 or (NN50_RS05850 and NN50_RS05855 and NN50_RS05860)

111. maltose transport via PEP:Pyr PTS
   Maltose [extracellular space] + Phosphoenolpyruvate [cytosol] → Maltose 6-phosphate [cytosol] + Pyruvate [cytosol]
   Genes: unknown gene and NN50_RS03570 and NN50_RS05700 and NN50_RS05700

112. Mannose-6-phosphate transport via phosphate antiport
   D-Mannose 6-phosphate [extracellular space] + 2 phosphate [cytosol] → D-Mannose 6-phosphate [cytosol] + 2 phosphate [extracellular space]
   Genes: NN50_RS05825

113. mannose transport via ABC transporter
   ATP [cytosol] + H2O [cytosol] + D-Mannose [extracellular space] → ADP [cytosol] + H+ [cytosol] + D-Mannose [cytosol] + phosphate [cytosol]

114. D-mannose transport via PEP:Pyr PTS
   D-Mannose [extracellular space] + Phosphoenolpyruvate [cytosol] → D-Mannose 6-phosphate [cytosol] + Pyruvate [cytosol]
   Genes: NN50_RS06795 and NN50_RS06795 and unknown gene and NN50_RS06795 and NN50_RS03570

115. L-methionyl-L-alanine transport via ABC system
   ATP [cytosol] + H2O [cytosol] + L-methionyl-L-alanine [extracellular space] → ADP [cytosol] + H+ [cytosol] + L-methionyl-L-alanine [cytosol] + phosphate [cytosol]
   Genes: (NN50_RS15075 or NN50_RS15070 or NN50_RS04080) or (NN50_RS04090 or NN50_RS04050) or (NN50_RS04085 or NN50_RS04065) or NN50_RS14210 or (NN50_RS04075 or NN50_RS05735 or NN50_RS04070)

116. D-methionine transport via ABC system
   ATP [cytosol] + H2O [cytosol] + D-Methionine [extracellular space] → ADP [cytosol] + H+ [cytosol] + D-Methionine [cytosol] + phosphate [cytosol]
   Genes: (NN50_RS04485 or NN50_RS01335) and unknown gene and (NN50_RS01340 or NN50_RS04490)

117. L-methionine S-oxide transport via ABC system
   ATP [cytosol] + H2O [cytosol] + L-Methionine Sulfoxide [extracellular space] → ADP [cytosol] + H+ [cytosol] + L-Methionine Sulfoxide [cytosol] + phosphate [cytosol]
   Genes: (NN50_RS01335 or NN50_RS04485) and (NN50_RS01340 or NN50_RS04490) and unknown gene

118. L-methionine R-oxide transport via ABC system
   ATP [cytosol] + H2O [cytosol] + L-methionine-R-sulfoxide [extracellular space] → ADP [cytosol] + H+ [cytosol] + L-methionine-R-sulfoxide [cytosol] + phosphate [cytosol]
   Genes: (NN50_RS01335 or NN50_RS04485) and (NN50_RS01340 or NN50_RS04490) and unknown gene

119. L-methionine transport via ABC system
   ATP [cytosol] + H2O [cytosol] + L-methionine [extracellular space] → ADP [cytosol] + H+ [cytosol] + L-methionine [cytosol] + phosphate [cytosol]
   Genes: 1112349.3.1221_26.peg or 1112349.3.1222_27.peg or 1112349.3.1223_28.peg or 1112349.3.247_25.peg or 1112349.3.249_23.peg or 1112349.3.828_25.peg or 1112349.3.830_23.peg

120. L-methionine reversible transport via proton symport
   H+ [extracellular space] + L-methionine [extracellular space] ⇌ H+ [cytosol] + L-methionine [cytosol]
   Genes: 1112349.3.2443.peg

121. Menaquinone Secretion/ Uptake (Menaquinone 8)
   Menaquinone 8 [cytosol] ⇌ Menaquinone 8 [extracellular space]

122. mannitol transport via PEP:Pyr PTS
   D-Mannitol [extracellular space] + Phosphoenolpyruvate [cytosol] → D-Mannitol 1-phosphate [cytosol] + Pyruvate [cytosol]
   Genes: NN50_RS02265 and NN50_RS02255 and unknown gene and NN50_RS02255 and NN50_RS03570

123. manganese transport via ABC system, EC 3.6.3.35
   ATP [cytosol] + H2O [cytosol] + Mn2+ [extracellular space] → ADP [cytosol] + H+ [cytosol] + Mn2+ [cytosol] + phosphate [cytosol]
   Genes: NN50_RS07540 and unknown gene and NN50_RS07535 and NN50_RS07545

124. manganese transport in via proton symport
   H+ [extracellular space] + Mn2+ [extracellular space] → H+ [cytosol] + Mn2+ [cytosol]
   Genes: NN50_RS03455

125. Menaquinone 7 secretion
   Menaquinone 7 [cytosol] → Menaquinone 7 [extracellular space]

126. Nicotinic acid transport by proton symport reversible
   H+ [cytosol] + Nicotinate [cytosol] ⇌ H+ [extracellular space] + Nicotinate [extracellular space]

127. sodium transport out via proton antiport
   H+ [extracellular space] + Sodium [cytosol] → H+ [cytosol] + Sodium [extracellular space]
   Genes: (NN50_RS03980 or NN50_RS07940 or NN50_RS14045) or ((NN50_RS03980 or NN50_RS14045 or NN50_RS07940) and NN50_RS13280)

128. Nicotinamide transport by proton symport reversible
   H+ [cytosol] + Nicotinamide [cytosol] ⇌ H+ [extracellular space] + Nicotinamide [extracellular space]

129. Transport of Ammonium ion, EC 3.2.1.18
   Ammonium [extracellular space] ⇌ Ammonium [cytosol]

130. nickel transport via ABC system, EC 3.6.3.24
   ATP [cytosol] + H2O [cytosol] + nickel [extracellular space] → ADP [cytosol] + H+ [cytosol] + nickel [cytosol] + phosphate [cytosol]
   Genes: NN50_RS06515

131. nitrate transport in via proton symport
   H+ [extracellular space] + Nitrate [extracellular space] → H+ [cytosol] + Nitrate [cytosol]
   Genes: NN50_RS13750

132. nitrate transport in via nitrite antiport
   Nitrite [cytosol] + Nitrate [extracellular space] → Nitrite [extracellular space] + Nitrate [cytosol]
   Genes: 1112349.3.2508_9.peg

133. O2 transport in via diffusion
   O2 [extracellular space] → O2 [cytosol]

134. Lead (Pb+2) ABC transporter
   ATP [cytosol] + H2O [cytosol] + Lead [cytosol] → ADP [cytosol] + H+ [cytosol] + Lead [extracellular space] + phosphate [cytosol]
   Genes: NN50_RS11360

135. pimelate transport via diffusion, reversible
   Pimelate [extracellular space] ⇌ Pimelate [cytosol]

136. phosphate transport via ABC system, EC 3.6.3.27
   ATP [cytosol] + H2O [cytosol] + phosphate [extracellular space] → ADP [cytosol] + H+ [cytosol] + 2 phosphate [cytosol]
   Genes: NN50_RS10140 and NN50_RS10130 and NN50_RS10135 and NN50_RS10125

137. PIt6b irreversible
   H+ [extracellular space] + phosphate [extracellular space] → H+ [cytosol] + phosphate [cytosol]
   Genes: NN50_RS07375

138. PIt7ir
   3 Sodium [extracellular space] + phosphate [extracellular space] → 3 Sodium [cytosol] + phosphate [cytosol]
   Genes: NN50_RS11950

139. Pantothenate sodium symporter
   Sodium [extracellular space] + (R)-Pantothenate [extracellular space] → Sodium [cytosol] + (R)-Pantothenate [cytosol]
   Genes: 1112349.3.111_1.peg

140. Diphosphate export via proton symport
   H+ [cytosol] + Diphosphate [cytosol] → H+ [extracellular space] + Diphosphate [extracellular space]
   Genes: NN50_RS07375

141. Transport of Proline via Pat4
   L-proline [extracellular space] ⇌ L-proline [cytosol]
   Genes: NN50_RS07600

142. L proline transport in via proton symport
   H+ [extracellular space] + L-proline [extracellular space] → H+ [cytosol] + L-proline [cytosol]
   Genes: NN50_RS07600

143. Na+/Proline-L Symporter
   Sodium [extracellular space] + L-proline [extracellular space] → Sodium [cytosol] + L-proline [cytosol]
   Genes: NN50_RS00590

144. Putrescine-ABC transport, EC 3.6.3.31
   ATP [cytosol] + H2O [cytosol] + Putrescine [extracellular space] → ADP [cytosol] + H+ [cytosol] + phosphate [cytosol] + Putrescine [cytosol]
   Genes: NN50_RS03475 and unknown genes and NN50_RS03485 and unknown gene and NN50_RS03480 and NN50_RS03470

145. riboflavin transport in via proton symport reversible
   H+ [extracellular space] + Riboflavin [extracellular space] ⇌ H+ [cytosol] + Riboflavin [cytosol]
   Genes: NN50_RS08955

146. salicin transport via PEP:Pyr PTS
   Phosphoenolpyruvate [cytosol] + Salicin [extracellular space] → Pyruvate [cytosol] + Salicin 6-phosphate [cytosol]
   Genes: unknown gene and NN50_RS03570 and unknown genes

147. D sorbitol transport via PEPPyr PTS
   Phosphoenolpyruvate [cytosol] + D-glucitol [extracellular space] → Pyruvate [cytosol] + D-Sorbitol 6-phosphate [cytosol]
   Genes: NN50_RS03570 and unknown genes

148. L-serine reversible transport via proton symport
   H+ [extracellular space] + L-serine [extracellular space] ⇌ H+ [cytosol] + L-serine [cytosol]
   Genes: NN50_RS10025 or NN50_RS14040

149. Siroheme transport via ABC system
   ATP [cytosol] + H2O [cytosol] + Siroheme [extracellular space] → ADP [cytosol] + H+ [cytosol] + phosphate [cytosol] + Siroheme [cytosol]

150. sulfate transport in via proton symport
   H+ [extracellular space] + sulfate [extracellular space] ⇌ H+ [cytosol] + sulfate [cytosol]

151. spermidine transport via ABC system, EC 3.6.3.31
   ATP [cytosol] + H2O [cytosol] + Spermidine [extracellular space] → ADP [cytosol] + H+ [cytosol] + phosphate [cytosol] + Spermidine [cytosol]
   Genes: NN50_RS03485 and NN50_RS03480 and unknown gene and NN50_RS03470 and NN50_RS03475 and unknown genes

152. succinate transport via proton symport
   H+ [extracellular space] + Succinate [extracellular space] ⇌ H+ [cytosol] + Succinate [cytosol]

153. sucrose transport via PEP:Pyr PTS, EC 2.7.1.69
   Phosphoenolpyruvate [cytosol] + Sucrose [extracellular space] → Pyruvate [cytosol] + Sucrose 6-phosphate [cytosol]
   Genes: NN50_RS13705 and NN50_RS03570 and unknown gene and NN50_RS13705

154. Thymidine Transport in via Proton Symport Reversible
   H+ [extracellular space] + Thymidine [extracellular space] ⇌ H+ [cytosol] + Thymidine [cytosol]
   Genes: NN50_RS12320

155. Thymidine Transport in via Sodium Symport
   Sodium [extracellular space] + Thymidine [extracellular space] → Sodium [cytosol] + Thymidine [cytosol]
   Genes: NN50_RS05310

156. thiamine transport via ABC system
   ATP [cytosol] + H2O [cytosol] + Thiamin [extracellular space] → ADP [cytosol] + H+ [cytosol] + phosphate [cytosol] + Thiamin [cytosol]

157. Thiamine Transprot (Passive - Red Blood Cell)
   Thiamin [extracellular space] ⇌ Thiamin [cytosol]

158. Trimethylamine N-oxide transport via proton symport, reversible
   H+ [extracellular space] + Trimethylamine N-oxide [extracellular space] ⇌ H+ [cytosol] + Trimethylamine N-oxide [cytosol]

159. Trimethylamine transport via proton symport, reversible
   H+ [extracellular space] + trimethylamine [extracellular space] ⇌ H+ [cytosol] + trimethylamine [cytosol]

160. trehalose transport via PEP:Pyr PTS, EC 2.7.1.69
   Phosphoenolpyruvate [cytosol] + Trehalose [extracellular space] → Pyruvate [cytosol] + alpha,alpha-Trehalose 6-phosphate [cytosol]
   Genes: NN50_RS01275 and unknown gene and NN50_RS03570 and NN50_RS01275

161. uracil transport in via proton symport
   H+ [extracellular space] + uracil [extracellular space] → H+ [cytosol] + uracil [cytosol]
   Genes: NN50_RS02940

162. Urea Transport via Facilitate Diffusion
   Urea [extracellular space] ⇌ Urea [cytosol]
   Genes: NN50_RS13205

163. Uridine Transport in via Proton Symport Reversible
   H+ [extracellular space] + Uridine [extracellular space] ⇌ H+ [cytosol] + Uridine [cytosol]
   Genes: NN50_RS12320

164. Uridine Transport in via Sodium Symport
   Sodium [extracellular space] + Uridine [extracellular space] → Sodium [cytosol] + Uridine [cytosol]
   Genes: NN50_RS05310

165. L-valine reversible transport via proton symport
   H+ [extracellular space] + L-valine [extracellular space] ⇌ H+ [cytosol] + L-valine [cytosol]
   Genes: NN50_RS05975 or NN50_RS08525 or NN50_RS05350

166. L-Valine Transport in via Sodium Symport
   Sodium [extracellular space] + L-valine [extracellular space] → Sodium [cytosol] + L-valine [cytosol]
   Genes: 1112349.3.1106_27.peg or 1112349.3.990_27.peg

167. xanthine transport in via proton symport
   H+ [extracellular space] + Xanthine [extracellular space] → H+ [cytosol] + Xanthine [cytosol]
   Genes: 1112349.3.301.peg

168. zinc transport via ABC system, EC 3.6.3.5
   ATP [cytosol] + H2O [cytosol] + Zinc [extracellular space] → ADP [cytosol] + H+ [cytosol] + phosphate [cytosol] + Zinc [cytosol]
   Genes: NN50_RS09330 and unknown gene and NN50_RS09325

169. Major Facilitator (Mfs) Tcdb:2.A.18.6.3
   L-glutamate [extracellular space] + Sodium [extracellular space] → L-glutamate [cytosol] + Sodium [cytosol]
   Genes: NN50_RS13515

170. Free Diffusion
   formaldehyde [extracellular space] ⇌ formaldehyde [cytosol]

171. Major Facilitator(MFS) TCDB:2.A.1.14.6
   Chloride [extracellular space] ⇌ Chloride [cytosol]

172. 7-Aminoclonazepam transport, reversible, hypothetical reaction
   7-Aminoclonazepam [extracellular space] ⇌ 7-Aminoclonazepam [cytosol]

173. 7-Amino Nitrozepam transport, reversible, hypothetical reaction
   7-Amino Nitrozepam [extracellular space] ⇌ 7-Amino Nitrozepam [cytosol]

174. Chloramphenicol transport, reversible, hypothetical reaction
   Chloramphenicol [extracellular space] ⇌ Chloramphenicol [cytosol]

175. Clonazepam transport, reversible, hypothetical reaction
   Clonazepam [extracellular space] ⇌ Clonazepam [cytosol]

176. Nitrosochloramphenicol transport, reversible, hypothetical reaction
   Nitrosochloramphenicol [extracellular space] ⇌ Nitrosochloramphenicol [cytosol]

177. Nitrazepam transport, reversible, hypothetical reaction
   Nitrazepam, Benzalin, Neozepam [extracellular space] ⇌ Nitrazepam, Benzalin, Neozepam [cytosol]

178. Adenosylcobalamin transport via ABC system
   Adenosylcobalamin [extracellular space] + ATP [cytosol] + H2O [cytosol] → Adenosylcobalamin [cytosol] + ADP [cytosol] + H+ [cytosol] + phosphate [cytosol]
   Genes: 1112349.3.1459_55.peg or 1112349.3.2626_55.peg

179. Release of B12 by SIMPle Diffusion
   Adenosylcobalamin [cytosol] → Adenosylcobalamin [extracellular space]

180. Cob(1)alamin transport via ABC system, EC 3.6.3.33
   ATP [cytosol] + Cob(I)alamin [extracellular space] + H2O [cytosol] → ADP [cytosol] + Cob(I)alamin [cytosol] + H+ [cytosol] + phosphate [cytosol]

181. Cobalamin secretion
   Cob(I)alamin [cytosol] → Cob(I)alamin [extracellular space]

182. Copper transport via ABC system, EC 3.6.3.4
   ATP [cytosol] + Cu2+ [extracellular space] + H2O [cytosol] → ADP [cytosol] + Cu2+ [cytosol] + H+ [cytosol] + phosphate [cytosol]
   Genes: NN50_RS11360

183. Copper export via ATPase, EC 3.6.3, 3.6.3.4
   ATP [cytosol] + Cu2+ [cytosol] + H2O [cytosol] → ADP [cytosol] + Cu2+ [extracellular space] + H+ [cytosol] + phosphate [cytosol]
   Genes: NN50_RS11360

184. H+/K+ Gastric/Non-Gastric P-ATPase And ABC ATPase, EC 3.6.3.10, 3.6.3.12
   ATP [cytosol] + H2O [cytosol] + potassium [extracellular space] → ADP [cytosol] + H+ [extracellular space] + potassium [cytosol] + phosphate [cytosol]
   Genes: NN50_RS01830 or NN50_RS01835 or NN50_RS01825

185. potassium transport via uniport reversible (facilitated diffusion)
   potassium [extracellular space] ⇌ potassium [cytosol]

186. potassium proton antiporter irreversible
   H+ [extracellular space] + potassium [cytosol] → H+ [cytosol] + potassium [extracellular space]
   Genes: NN50_RS03550

187. ammonium transport out via K+ antiport
   potassium [cytosol] + Ammonium [extracellular space] → potassium [extracellular space] + Ammonium [cytosol]
   Genes: NN50_RS12535

188. magnesium transport via ABC system, EC 3.6.3.2
   ATP [cytosol] + H2O [cytosol] + magnesium [extracellular space] → ADP [cytosol] + H+ [cytosol] + magnesium [cytosol] + phosphate [cytosol]

189. magnesium transport in/out via permease (no H+)
   magnesium [cytosol] ⇌ magnesium [extracellular space]
   Genes: NN50_RS13525 or NN50_RS13700

190. D-ribose transport out via ABC system
   ATP [cytosol] + H2O [cytosol] + D-ribose [cytosol] → ADP [cytosol] + H+ [cytosol] + phosphate [cytosol] + D-ribose [extracellular space]
   Genes: unknown genes and NN50_RS05550

191. D-ribose transport via ABC system, EC 3.6.3.17
   ATP [cytosol] + H2O [cytosol] + D-ribose [extracellular space] → ADP [cytosol] + H+ [cytosol] + phosphate [cytosol] + D-ribose [cytosol]
   Genes: unknown genes and NN50_RS05550) or NN50_RS05545